Selenocompound metabolism in Actinoplanes sp. (strain ATCC 31044 / CBS 674.73 / SE50/110)
Subsystem of Path2Models BMID000000142393, a genome-scale metabolic model of Actinoplanes sp. (strain ATCC 31044 / CBS 674.73 / SE50/110). It holds 11 reactions and 14 genes.
The model assigns no subsystems; reactions are grouped by the KEGG pathway of their KEGG reaction, so a group may be only a fragment of its pathway. Arrows are two-way because the pipeline did not curate directions.

- 2 H(+) + 3 H2O + 3 NADP(+) + hydrogen selenide <-> 5 H(+) + selenous acid + 3 NADPH in the intracellular. Hydrogen selenide:NADP+ oxidoreductase (EC 1.8.1.2, 1.8.1.9), encoded by ACPL_6856 or ACPL_8371.
- H2O + ATP + hydrogen selenide <-> H(+) + selenophosphate + AMP + phosphate in the intracellular. ATP:selenide, water phosphotransferase (EC 2.7.9.3), encoded by ACPL_5750.
- H(+) + phosphate + L-selenocysteinyl-tRNA(Sec) <-> selenophosphate + L-seryl-tRNA(Sec) in the intracellular. selenophosphate:L-seryl-tRNASec selenium transferase (EC 2.9.1.1), encoded by ACPL_5746.
- H(+) + L-alanine zwitterion + an oxidized electron acceptor + hydrogen selenide <-> AH2 + L-selenocysteine zwitterion in the intracellular. L-selenocysteine selenide-lyase (L-alanine-forming) (EC 4.4.1.16), encoded by ACPL_1875.
- 2 H(+) + selenic acid + ATP <-> 2 H(+) + diphosphate(3-) + adenosine 5'-phosphoselenate in the intracellular. ATP:selenate adenylyltransferase (EC 2.7.7.4), encoded by ACPL_7782 or ACPL_7783 or ACPL_915.
- diphosphate(3-) + AMP + Sem-tRNA(Met) <-> L-selenomethionine + ATP + tRNA(Met) in the intracellular. Selenomethionine:tRNAMet ligase (AMP-forming) (EC 6.1.1.10), encoded by ACPL_3523 or ACPL_3595 or ACPL_7798.
- NH4(+) + 2-oxobutanoate + methylselenol <-> L-selenomethionine + H2O in the intracellular. Selenomethionine methanethiol-lyase (deaminating) (EC 4.4.1.1, 4.4.1.11), encoded by ACPL_1038.
- 5 H(+) + L-selenomethionine + tetrahydropteroyltri-L-glutamate(4-) <-> 5 H(+) + selenohomocysteine + 5-methyltetrahydropteroyltri-L-glutamate(4-) in the intracellular. 5-methyltetrahydropteroyltri-L-glutamate:L-selenohomocysteine Se-methyltransferase (EC 2.1.1.13, 2.1.1.14), encoded by ACPL_1947.
- 2 H(+) + NH4(+) + pyruvate + selenohomocysteine <-> 2 H(+) + L-selenocystathionine + H2O in the intracellular. Selenocystathionine L-homocysteine-lyase (deaminating) (EC 4.4.1.8), encoded by ACPL_364.
- H2O + Se-methyl-L-selenocysteine zwitterion <-> NH4(+) + pyruvate + methylselenol in the intracellular. Se-methyl-L-selenocysteine methaneselenol-lyase (deaminating; pyruvate-forming) (EC 4.4.1.16), encoded by ACPL_1875.
- 2 H2O + 2 NADP(+) + methylselenol <-> 2 H(+) + Methylselenic acid + 2 NADPH in the intracellular. methaneselenol:NADP+ oxidoreductase (EC 1.8.1.9), encoded by ACPL_6856 or ACPL_8371.